Histidine metabolism in Lactobacillus hilgardii ATCC 8290
Subsystem of AGORA 1.03 Lactobacillus hilgardii ATCC 8290, a genome-scale metabolic model of Lactobacillus hilgardii ATCC 8290. It holds 13 reactions and 13 genes.

1. ATP phosphoribosyltransferase (ATPPRT), EC 2.4.2.17
   ATP + 5-Phospho-alpha-D-ribose 1-diphosphate => Diphosphate + 1-(5-Phosphoribosyl)-ATP  (cytosol)
   Genes: 525327.3.peg.2273 and 525327.3.peg.2274

2. phosphoribosyl-ATP pyrophosphatase (PRATPP), EC 3.6.1.31
   H2O + 1-(5-Phosphoribosyl)-ATP => H+ + Diphosphate + 1-(5-Phosphoribosyl)-AMP  (cytosol)
   Genes: 525327.3.peg.2279

3. phosphoribosyl-AMP cyclohydrolase (PRAMPC), EC 3.5.4.19
   H2O + 1-(5-Phosphoribosyl)-AMP => 1-(5-Phosphoribosyl)-5-[(5-phosphoribosylamino)methylideneamino]imidazole-4-carboxamide  (cytosol)
   Genes: 525327.3.peg.2279

4. 1-(5-phosphoribosyl)-5-[(5-phosphoribosylamino)methylideneamino)imidazole-4-carboxamide isomerase (PRMICI), EC 5.3.1.16
   1-(5-Phosphoribosyl)-5-[(5-phosphoribosylamino)methylideneamino]imidazole-4-carboxamide <=> 5-[(5-phospho-1-deoxyribulos-1-ylamino)methylideneamino]-1-(5-phosphoribosyl)imidazole-4-carboxamide  (cytosol)
   Genes: 525327.3.peg.2277

5. Imidazole-glycerol-3-phosphate synthase (IG3PS), EC 2.4.2.-, 4.1.3.-, 4.3.2.
   L-glutamine + 5-[(5-phospho-1-deoxyribulos-1-ylamino)methylideneamino]-1-(5-phosphoribosyl)imidazole-4-carboxamide => 5-Amino-1-(5-Phospho-D-ribosyl)imidazole-4-carboxamide + D-erythro-1-(Imidazol-4-yl)glycerol 3-phosphate + L-glutamate(1-) + H+  (cytosol)
   Genes: 525327.3.peg.1483 or 525327.3.peg.2276

6. imidazoleglycerol-phosphate dehydratase (IGPDH), EC 4.2.1.19
   D-erythro-1-(Imidazol-4-yl)glycerol 3-phosphate => H2O + 3-(Imidazol-4-yl)-2-oxopropyl phosphate  (cytosol)
   Genes: 525327.3.peg.2275

7. Histidinol-phosphate aminotransferase (EC 2.6.1.9) (HSTPTr)
   2-Oxoglutarate + L-Histidinol phosphate <=> L-glutamate(1-) + 3-(Imidazol-4-yl)-2-oxopropyl phosphate  (cytosol)
   Genes: 525327.3.peg.1491 or 525327.3.peg.2280

8. Nforglu[c] amidohydrolase (NFORGLUAH), EC 3.5.1.68
   H2O + N-Formyl-L-glutamate <=> Formate + L-glutamate(1-)  (cytosol)
   Genes: 525327.3.peg.785

9. histidinol-phosphatase (HISTP), EC 3.1.3.15
   H2O + L-Histidinol phosphate => L-Histidinol + phosphate  (cytosol)
   Genes: 525327.3.peg.2272

10. histidinol dehydrogenase (HISTD), EC 1.1.1.23
   H2O + L-Histidinol + 2 NAD+ => 3 H+ + L-histidine + 2 NADH  (cytosol)
   Genes: 525327.3.peg.1928

11. L-histidinol:NAD+ oxidoreductase (HISTDOX)
   L-Histidinol + NAD+ <=> H+ + L-Histidinal + NADH  (cytosol)
   Genes: 525327.3.peg.1928

12. L-histidinal:NAD+ oxidoreductase (HISTLOX)
   H2O + L-Histidinal + NAD+ => 2 H+ + L-histidine + NADH  (cytosol)
   Genes: 525327.3.peg.1928

13. iad[c] amidohydrolase (INHINDH)
   H2O + Indole-3-acetamide => indole-3-acetate + Ammonium  (cytosol)
   Genes: 525327.3.peg.202

Genes: 525327.3.peg.2273, 525327.3.peg.2274, 525327.3.peg.1928, 525327.3.peg.2272, 525327.3.peg.1491, 525327.3.peg.2280, 525327.3.peg.1483, 525327.3.peg.2276, 525327.3.peg.2275, 525327.3.peg.202, 525327.3.peg.785, 525327.3.peg.2279, 525327.3.peg.2277